One subsystem of AGORA2 Bacillus cereus BAG3O 1, a genome-scale metabolic model of Bacillus cereus BAG3O 1, version 2.01: 190 reactions and 254 genes (part 2 of 2).

95. Glycyl-L-glutamate transport via ABC system
   ATP [cytosol] + Glycyl-L-glutamate [extracellular space] + H2O [cytosol] => ADP [cytosol] + Glycyl-L-glutamate [cytosol] + H+ [cytosol] + phosphate [cytosol]
   Genes: (KQ1_RS01105 or KQ1_RS00900 or KQ1_RS03075 or KQ1_RS05745) or (KQ1_RS03815 or KQ1_RS03065 or KQ1_RS11040 or KQ1_RS11580 or KQ1_RS00890 or KQ1_RS05365 or KQ1_RS01095 or KQ1_RS05735) or (KQ1_RS03080 or KQ1_RS00895 or KQ1_RS05740 or KQ1_RS01100) or (KQ1_RS08835 or KQ1_RS00935 or KQ1_RS17630 or KQ1_RS13985 or KQ1_RS09700 or KQ1_RS05725 or KQ1_RS01085 or KQ1_RS17620 or KQ1_RS08665 or KQ1_RS00930 or KQ1_RS17625 or KQ1_RS04000 or KQ1_RS13785 or KQ1_RS03060 or KQ1_RS00905 or KQ1_RS01080)

96. Transport of Glycylleucine by the Apical Pept1 Amino Acid Transporters
   Glycylleucine [extracellular space] + H+ [extracellular space] => Glycylleucine [cytosol] + H+ [cytosol]
   Genes: (KQ1_RS00900 or KQ1_RS01105 or KQ1_RS03075 or KQ1_RS05745) or (KQ1_RS05735 or KQ1_RS05365 or KQ1_RS01095 or KQ1_RS03065 or KQ1_RS00890 or KQ1_RS11580 or KQ1_RS11040 or KQ1_RS03815) or (KQ1_RS05740 or KQ1_RS00895 or KQ1_RS03080 or KQ1_RS01100) or (KQ1_RS13785 or KQ1_RS03060 or KQ1_RS00905 or KQ1_RS04000 or KQ1_RS17625 or KQ1_RS01080 or KQ1_RS09700 or KQ1_RS08835 or KQ1_RS00935 or KQ1_RS17630 or KQ1_RS13985 or KQ1_RS00930 or KQ1_RS05725 or KQ1_RS01085 or KQ1_RS08665 or KQ1_RS17620)

97. Glycyl-L-methionine transport via ABC system
   ATP [cytosol] + Glycyl-L-methionine [extracellular space] + H2O [cytosol] => ADP [cytosol] + Glycyl-L-methionine [cytosol] + H+ [cytosol] + phosphate [cytosol]
   Genes: (KQ1_RS05745 or KQ1_RS00900 or KQ1_RS01105 or KQ1_RS03075) or (KQ1_RS03815 or KQ1_RS00890 or KQ1_RS11040 or KQ1_RS11580 or KQ1_RS03065 or KQ1_RS01095 or KQ1_RS05365 or KQ1_RS05735) or (KQ1_RS05740 or KQ1_RS00895 or KQ1_RS03080 or KQ1_RS01100) or (KQ1_RS08665 or KQ1_RS17620 or KQ1_RS05725 or KQ1_RS01085 or KQ1_RS00930 or KQ1_RS13985 or KQ1_RS00935 or KQ1_RS08835 or KQ1_RS17630 or KQ1_RS09700 or KQ1_RS01080 or KQ1_RS17625 or KQ1_RS04000 or KQ1_RS03060 or KQ1_RS00905 or KQ1_RS13785)

98. Glycyl-L-phenylalanine transport via ABC system
   ATP [cytosol] + Glycylphenylalanine [extracellular space] + H2O [cytosol] => ADP [cytosol] + Glycylphenylalanine [cytosol] + H+ [cytosol] + phosphate [cytosol]
   Genes: (KQ1_RS05745 or KQ1_RS03075 or KQ1_RS00900 or KQ1_RS01105) or (KQ1_RS05365 or KQ1_RS01095 or KQ1_RS05735 or KQ1_RS03815 or KQ1_RS03065 or KQ1_RS11040 or KQ1_RS11580 or KQ1_RS00890) or (KQ1_RS01100 or KQ1_RS05740 or KQ1_RS03080 or KQ1_RS00895) or (KQ1_RS00930 or KQ1_RS01085 or KQ1_RS05725 or KQ1_RS17620 or KQ1_RS08665 or KQ1_RS09700 or KQ1_RS08835 or KQ1_RS00935 or KQ1_RS17630 or KQ1_RS13985 or KQ1_RS01080 or KQ1_RS13785 or KQ1_RS03060 or KQ1_RS00905 or KQ1_RS17625 or KQ1_RS04000)

99. Glycyl-L-proline transport via ABC system
   ATP [cytosol] + Glycylproline [extracellular space] + H2O [cytosol] => ADP [cytosol] + Glycylproline [cytosol] + H+ [cytosol] + phosphate [cytosol]
   Genes: (KQ1_RS01105 or KQ1_RS00900 or KQ1_RS03075 or KQ1_RS05745) or (KQ1_RS05735 or KQ1_RS01095 or KQ1_RS05365 or KQ1_RS11040 or KQ1_RS11580 or KQ1_RS00890 or KQ1_RS03065 or KQ1_RS03815) or (KQ1_RS05740 or KQ1_RS00895 or KQ1_RS03080 or KQ1_RS01100) or (KQ1_RS09700 or KQ1_RS13985 or KQ1_RS00935 or KQ1_RS08835 or KQ1_RS17630 or KQ1_RS00930 or KQ1_RS08665 or KQ1_RS17620 or KQ1_RS01085 or KQ1_RS05725 or KQ1_RS03060 or KQ1_RS00905 or KQ1_RS13785 or KQ1_RS17625 or KQ1_RS04000 or KQ1_RS01080)

100. Glycyl-L-tyrosine transport via ABC system
   ATP [cytosol] + Glycyl-L-tyrosine [extracellular space] + H2O [cytosol] => ADP [cytosol] + Glycyl-L-tyrosine [cytosol] + H+ [cytosol] + phosphate [cytosol]
   Genes: (KQ1_RS01105 or KQ1_RS00900 or KQ1_RS03075 or KQ1_RS05745) or (KQ1_RS05735 or KQ1_RS01095 or KQ1_RS05365 or KQ1_RS11580 or KQ1_RS11040 or KQ1_RS00890 or KQ1_RS03065 or KQ1_RS03815) or (KQ1_RS03080 or KQ1_RS00895 or KQ1_RS05740 or KQ1_RS01100) or (KQ1_RS01080 or KQ1_RS13785 or KQ1_RS00905 or KQ1_RS03060 or KQ1_RS17625 or KQ1_RS04000 or KQ1_RS00930 or KQ1_RS05725 or KQ1_RS01085 or KQ1_RS08665 or KQ1_RS17620 or KQ1_RS09700 or KQ1_RS00935 or KQ1_RS08835 or KQ1_RS17630 or KQ1_RS13985)

101. Glycine Reversible Transport via Proton Symport
   Glycine [extracellular space] + H+ [extracellular space] <=> Glycine [cytosol] + H+ [cytosol]
   Genes: 1085388.3.611_7.peg

102. H2O Transport via Diffusion
   H2O [extracellular space] <=> H2O [cytosol]

103. h2s transport (diffusion)
   Hydrogen sulfide [extracellular space] <=> Hydrogen sulfide [cytosol]

104. Heme transport via ABC system, EC 3.6.3.41
   ATP [cytosol] + H2O [cytosol] + Protoheme [extracellular space] => ADP [cytosol] + H+ [cytosol] + Protoheme [cytosol] + phosphate [cytosol]

105. Mercury (Hg+2) ABC transporter
   ATP [cytosol] + H2O [cytosol] + Hg2+ [cytosol] => ADP [cytosol] + H+ [cytosol] + Hg2+ [extracellular space] + phosphate [cytosol]
   Genes: KQ1_RS02060 or KQ1_RS18500

106. L-histidine reversible transport via proton symport
   H+ [extracellular space] + L-histidine [extracellular space] <=> H+ [cytosol] + L-histidine [cytosol]

107. Hypoxanthine Transport
   Hypoxanthine [extracellular space] <=> Hypoxanthine [cytosol]
   Genes: KQ1_RS03255 or KQ1_RS03580

108. L-isoleucine transport via ABC system
   ATP [cytosol] + H2O [cytosol] + L-isoleucine [extracellular space] => ADP [cytosol] + H+ [cytosol] + L-isoleucine [cytosol] + phosphate [cytosol]
   Genes: 1085388.3.1840_22.peg or 1085388.3.1841_25.peg or 1085388.3.1842_24.peg or 1085388.3.1843_23.peg or 1085388.3.1844_26.peg

109. L-isoleucine reversible transport via proton symport
   H+ [extracellular space] + L-isoleucine [extracellular space] <=> H+ [cytosol] + L-isoleucine [cytosol]
   Genes: KQ1_RS03820 or KQ1_RS03235 or KQ1_RS06985 or KQ1_RS22705 or KQ1_RS09095 or KQ1_RS09805

110. Transport of L-Isoleucine  via Sodium Symport
   L-isoleucine [extracellular space] + Sodium [extracellular space] => L-isoleucine [cytosol] + Sodium [cytosol]
   Genes: 1085388.3.1384_27.peg or 1085388.3.1818_27.peg or 1085388.3.1964_27.peg or 1085388.3.4625_27.peg or 1085388.3.608_27.peg or 1085388.3.719_27.peg

111. Indole-3-pyruvate decarboxylase, EC 4.1.1.43, 4.1.1.74
   H+ + Indolepyruvate <=> CO2 + indol-3-ylacetaldehyde  (cytosol)
   Genes: WP_016134508.1 or KQ1_RS12040

112. Isoniazid permease
   Isoniazid [extracellular space] <=> Isoniazid [cytosol]

113. L-leucine transport via ABC system
   ATP [cytosol] + H2O [cytosol] + L-leucine [extracellular space] => ADP [cytosol] + H+ [cytosol] + L-leucine [cytosol] + phosphate [cytosol]
   Genes: 1085388.3.1840_22.peg or 1085388.3.1841_25.peg or 1085388.3.1842_24.peg or 1085388.3.1843_23.peg or 1085388.3.1844_26.peg

114. L-leucine reversible transport via proton symport
   H+ [extracellular space] + L-leucine [extracellular space] <=> H+ [cytosol] + L-leucine [cytosol]
   Genes: KQ1_RS09805 or KQ1_RS09095 or KQ1_RS22705 or KQ1_RS06985 or KQ1_RS03235 or KQ1_RS03820

115. Transport of L-Leucine via Sodium Symport
   L-leucine [extracellular space] + Sodium [extracellular space] => L-leucine [cytosol] + Sodium [cytosol]
   Genes: 1085388.3.1384_27.peg or 1085388.3.1818_27.peg or 1085388.3.1964_27.peg or 1085388.3.4625_27.peg or 1085388.3.608_27.peg or 1085388.3.719_27.peg

116. L-lysine transport out via proton antiport (cytoplasm to extracellular)
   H+ [extracellular space] + L-lysine [cytosol] => H+ [cytosol] + L-lysine [extracellular space]
   Genes: KQ1_RS09485 or KQ1_RS11855 or KQ1_RS07735

117. L-Lactate Reversible Transport via Proton Symport
   H+ [extracellular space] + L-lactate [extracellular space] <=> H+ [cytosol] + L-lactate [cytosol]
   Genes: KQ1_RS02810 or KQ1_RS28110 or KQ1_RS06030

118. maltohexaose transport via ABC system
   ATP [cytosol] + H2O [cytosol] + Maltohexaose [extracellular space] => ADP [cytosol] + H+ [cytosol] + Maltohexaose [cytosol] + phosphate [cytosol]
   Genes: KQ1_RS20075 or KQ1_RS20070 or KQ1_RS20095 or KQ1_RS20080

119. Maltotriose transport via ABC system, EC 3.6.3
   ATP [cytosol] + H2O [cytosol] + maltotriose [extracellular space] => ADP [cytosol] + H+ [cytosol] + maltotriose [cytosol] + phosphate [cytosol]
   Genes: KQ1_RS20095 and KQ1_RS20070 and KQ1_RS20080 and KQ1_RS20075

120. maltose transport via ABC system, EC 3.6.3.19
   ATP [cytosol] + H2O [cytosol] + Maltose [extracellular space] => ADP [cytosol] + H+ [cytosol] + Maltose [cytosol] + phosphate [cytosol]
   Genes: KQ1_RS20095 or KQ1_RS08570 or (KQ1_RS20075 and KQ1_RS20080 and KQ1_RS20070)

121. maltose transport via PEP:Pyr PTS
   Maltose [extracellular space] + Phosphoenolpyruvate [cytosol] => Maltose 6-phosphate [cytosol] + Pyruvate [cytosol]
   Genes: unknown gene and KQ1_RS01860 and KQ1_RS20270 and KQ1_RS01860

122. Methanol Diffusion
   methanol [extracellular space] <=> methanol [cytosol]

123. L-methionyl-L-alanine transport via ABC system
   ATP [cytosol] + H2O [cytosol] + L-methionyl-L-alanine [extracellular space] => ADP [cytosol] + H+ [cytosol] + L-methionyl-L-alanine [cytosol] + phosphate [cytosol]
   Genes: (KQ1_RS03075 or KQ1_RS00900 or KQ1_RS01105 or KQ1_RS05745) or (KQ1_RS05735 or KQ1_RS01095 or KQ1_RS05365 or KQ1_RS00890 or KQ1_RS11580 or KQ1_RS11040 or KQ1_RS03065 or KQ1_RS03815) or (KQ1_RS01100 or KQ1_RS00895 or KQ1_RS03080 or KQ1_RS05740) or (KQ1_RS09700 or KQ1_RS13985 or KQ1_RS00935 or KQ1_RS08835 or KQ1_RS17630 or KQ1_RS00930 or KQ1_RS08665 or KQ1_RS17620 or KQ1_RS05725 or KQ1_RS01085 or KQ1_RS00905 or KQ1_RS03060 or KQ1_RS13785 or KQ1_RS04000 or KQ1_RS17625 or KQ1_RS01080)

124. D-methionine transport via ABC system
   ATP [cytosol] + H2O [cytosol] + D-Methionine [extracellular space] => ADP [cytosol] + H+ [cytosol] + D-Methionine [cytosol] + phosphate [cytosol]
   Genes: (KQ1_RS01575 or WP_016085693.1 or WP_016085694.1 or KQ1_RS27040 or KQ1_RS00840 or WP_016133488.1 or KQ1_RS27035) and (KQ1_RS27045 or KQ1_RS00830 or KQ1_RS01570) and unknown gene

125. L-methionine S-oxide transport via ABC system
   ATP [cytosol] + H2O [cytosol] + L-Methionine Sulfoxide [extracellular space] => ADP [cytosol] + H+ [cytosol] + L-Methionine Sulfoxide [cytosol] + phosphate [cytosol]
   Genes: (KQ1_RS01570 or KQ1_RS00830 or KQ1_RS27045) and (KQ1_RS01575 or WP_016085693.1 or WP_016085694.1 or KQ1_RS27040 or KQ1_RS00840 or KQ1_RS27035 or WP_016133488.1) and unknown gene

126. L-methionine R-oxide transport via ABC system
   ATP [cytosol] + H2O [cytosol] + L-methionine-R-sulfoxide [extracellular space] => ADP [cytosol] + H+ [cytosol] + L-methionine-R-sulfoxide [cytosol] + phosphate [cytosol]
   Genes: (KQ1_RS27040 or WP_016085694.1 or KQ1_RS00840 or WP_016133488.1 or KQ1_RS27035 or WP_016085693.1 or KQ1_RS01575) and (KQ1_RS27045 or KQ1_RS00830 or KQ1_RS01570) and unknown gene

127. L-methionine transport via ABC system
   ATP [cytosol] + H2O [cytosol] + L-methionine [extracellular space] => ADP [cytosol] + H+ [cytosol] + L-methionine [cytosol] + phosphate [cytosol]
   Genes: 1085388.3.151_24.peg or 1085388.3.152_23.peg or 1085388.3.153_25.peg or 1085388.3.2563_26.peg or 1085388.3.2564_27.peg or 1085388.3.2565_28.peg or 1085388.3.283_23.peg or 1085388.3.284_24.peg or 1085388.3.285_25.peg or 1085388.3.5160_23.peg or 1085388.3.5518_25.peg or 1085388.3.5519_25.peg or 1085388.3.5520_24.peg or 1085388.3.5521_23.peg or 1085388.3.5522_23.peg

128. L-methionine reversible transport via proton symport
   H+ [extracellular space] + L-methionine [extracellular space] <=> H+ [cytosol] + L-methionine [cytosol]
   Genes: 1085388.3.1377.peg

129. Menaquinone Secretion/ Uptake (Menaquinone 8)
   Menaquinone 8 [cytosol] <=> Menaquinone 8 [extracellular space]

130. mannitol transport via PEP:Pyr PTS
   D-Mannitol [extracellular space] + Phosphoenolpyruvate [cytosol] => D-Mannitol 1-phosphate [cytosol] + Pyruvate [cytosol]
   Genes: unknown gene and KQ1_RS20270 and unknown genes

131. manganese transport in via proton symport
   H+ [extracellular space] + Mn2+ [extracellular space] => H+ [cytosol] + Mn2+ [cytosol]
   Genes: KQ1_RS08885

132. molybdate transport via ABC system, EC 3.6.3.29
   ATP [cytosol] + H2O [cytosol] + Molybdate [extracellular space] => ADP [cytosol] + H+ [cytosol] + Molybdate [cytosol] + phosphate [cytosol]
   Genes: KQ1_RS00965

133. Menaquinone 7 secretion
   Menaquinone 7 [cytosol] => Menaquinone 7 [extracellular space]

134. Uptake of Nicotinic Acid
   Nicotinate [extracellular space] => Nicotinate [cytosol]
   Genes: 1085388.3.5934.peg

135. Sodium Proton Antiporter (H:Na Is 1:1)
   H+ [extracellular space] + Sodium [cytosol] <=> H+ [cytosol] + Sodium [extracellular space]
   Genes: KQ1_RS23750 or (KQ1_RS03890 or KQ1_RS27340) or (WP_016086411.1 or KQ1_RS03280) or ((KQ1_RS03280 or WP_016086411.1) and (WP_016135312.1 or KQ1_RS01705 or WP_016088471.1 or WP_016133503.1))

136. Transport of Ammonium ion, EC 3.2.1.18
   Ammonium [extracellular space] <=> Ammonium [cytosol]

137. nitrate transport in via proton symport
   H+ [extracellular space] + Nitrate [extracellular space] => H+ [cytosol] + Nitrate [cytosol]
   Genes: KQ1_RS10320

138. nitrate transport in via nitrite antiport
   Nitrite [cytosol] + Nitrate [extracellular space] => Nitrite [extracellular space] + Nitrate [cytosol]
   Genes: 1085388.3.2066_9.peg

139. O2 transport in via diffusion
   O2 [extracellular space] => O2 [cytosol]

140. Octadecanoate transport via proton symport
   H+ [extracellular space] + octadecanoate (n-C18:0) [extracellular space] => H+ [cytosol] + octadecanoate (n-C18:0) [cytosol]

141. Fatty Acid Transport via Diffusion
   octadecanoate (n-C18:0) [extracellular space] <=> octadecanoate (n-C18:0) [cytosol]

142. Orotate Transporter
   H+ [extracellular space] + Orotate [extracellular space] => H+ [cytosol] + Orotate [cytosol]

143. Oxalate secretion by diffusion
   oxalate(2-) [cytosol] => oxalate(2-) [extracellular space]

144. Lead (Pb+2) ABC transporter
   ATP [cytosol] + H2O [cytosol] + Lead [cytosol] => ADP [cytosol] + H+ [cytosol] + Lead [extracellular space] + phosphate [cytosol]
   Genes: KQ1_RS18500 or KQ1_RS02060

145. pimelate transport via diffusion, reversible
   Pimelate [extracellular space] <=> Pimelate [cytosol]

146. phosphate transport via ABC system, EC 3.6.3.27
   ATP [cytosol] + H2O [cytosol] + phosphate [extracellular space] => ADP [cytosol] + H+ [cytosol] + 2 phosphate [cytosol]
   Genes: (KQ1_RS03365 or KQ1_RS21380) and (KQ1_RS03370 or KQ1_RS21375) and (KQ1_RS21385 or KQ1_RS03360) and KQ1_RS21370

147. PIt6b irreversible
   H+ [extracellular space] + phosphate [extracellular space] => H+ [cytosol] + phosphate [cytosol]
   Genes: KQ1_RS07040

148. PIt7ir
   3 Sodium [extracellular space] + phosphate [extracellular space] => 3 Sodium [cytosol] + phosphate [cytosol]
   Genes: WP_016133677.1 or KQ1_RS03735

149. Pantothenate sodium symporter
   Sodium [extracellular space] + (R)-Pantothenate [extracellular space] => Sodium [cytosol] + (R)-Pantothenate [cytosol]
   Genes: 1085388.3.1182_1.peg or 1085388.3.3550_1.peg

150. Diphosphate export via proton symport
   H+ [cytosol] + Diphosphate [cytosol] => H+ [extracellular space] + Diphosphate [extracellular space]
   Genes: KQ1_RS07040

151. Transport of Proline via Pat4
   L-proline [extracellular space] <=> L-proline [cytosol]
   Genes: KQ1_RS14645

152. L proline transport in via proton symport
   H+ [extracellular space] + L-proline [extracellular space] => H+ [cytosol] + L-proline [cytosol]
   Genes: KQ1_RS14645

153. Na+/Proline-L Symporter
   Sodium [extracellular space] + L-proline [extracellular space] => Sodium [cytosol] + L-proline [cytosol]
   Genes: WP_016133637.1 or WP_016086437.1 or KQ1_RS05985

154. Putrescine-ABC transport, EC 3.6.3.31
   ATP [cytosol] + H2O [cytosol] + Putrescine [extracellular space] => ADP [cytosol] + H+ [cytosol] + phosphate [cytosol] + Putrescine [cytosol]
   Genes: KQ1_RS06215 and KQ1_RS06210 and unknown genes and KQ1_RS06225 and KQ1_RS06220 and unknown gene

155. riboflavin transport in via proton symport reversible
   H+ [extracellular space] + Riboflavin [extracellular space] <=> H+ [cytosol] + Riboflavin [cytosol]
   Genes: KQ1_RS07180

156. Riboflavin Transport (ATP Dependent)
   ATP [cytosol] + H2O [cytosol] + Riboflavin [extracellular space] => ADP [cytosol] + H+ [cytosol] + phosphate [cytosol] + Riboflavin [cytosol]
   Genes: 1085388.3.1422.peg

157. salicin transport via PEP:Pyr PTS
   Phosphoenolpyruvate [cytosol] + Salicin [extracellular space] => Pyruvate [cytosol] + Salicin 6-phosphate [cytosol]
   Genes: KQ1_RS04635 and KQ1_RS20270 and unknown gene and KQ1_RS04635 and KQ1_RS04635

158. D sorbitol transport via PEPPyr PTS
   Phosphoenolpyruvate [cytosol] + D-glucitol [extracellular space] => Pyruvate [cytosol] + D-Sorbitol 6-phosphate [cytosol]
   Genes: unknown genes and KQ1_RS20270 and unknown genes

159. sulfate transport in via proton symport
   H+ [extracellular space] + sulfate [extracellular space] <=> H+ [cytosol] + sulfate [cytosol]
   Genes: KQ1_RS03045 or KQ1_RS26530 or KQ1_RS04175

160. spermidine transport via ABC system, EC 3.6.3.31
   ATP [cytosol] + H2O [cytosol] + Spermidine [extracellular space] => ADP [cytosol] + H+ [cytosol] + phosphate [cytosol] + Spermidine [cytosol]
   Genes: KQ1_RS06215 and unknown gene and KQ1_RS06210 and unknown gene and KQ1_RS06225 and unknown gene and KQ1_RS06220

161. succinate transport via proton symport
   H+ [extracellular space] + Succinate [extracellular space] <=> H+ [cytosol] + Succinate [cytosol]

162. sucrose transport via PEP:Pyr PTS, EC 2.7.1.69
   Phosphoenolpyruvate [cytosol] + Sucrose [extracellular space] => Pyruvate [cytosol] + Sucrose 6-phosphate [cytosol]
   Genes: unknown gene and KQ1_RS20270 and unknown genes

163. thiamine transport via ABC system
   ATP [cytosol] + H2O [cytosol] + Thiamin [extracellular space] => ADP [cytosol] + H+ [cytosol] + phosphate [cytosol] + Thiamin [cytosol]
   Genes: 1085388.3.356_24.peg or 1085388.3.357_23.peg or 1085388.3.358_25.peg or 1085388.3.4881_25.peg or 1085388.3.4882_24.peg or 1085388.3.645_25.peg or 1085388.3.646_24.peg or 1085388.3.647_23.peg

164. Thiamine Transport in via Proton Antiport
   H+ [cytosol] + Thiamin [extracellular space] <=> H+ [extracellular space] + Thiamin [cytosol]

165. L-threonine reversible transport via proton symport
   H+ [extracellular space] + L-threonine [extracellular space] <=> H+ [cytosol] + L-threonine [cytosol]

166. trehalose transport via PEP:Pyr PTS, EC 2.7.1.69
   Phosphoenolpyruvate [cytosol] + Trehalose [extracellular space] => Pyruvate [cytosol] + alpha,alpha-Trehalose 6-phosphate [cytosol]
   Genes: KQ1_RS02910 and KQ1_RS20270 and KQ1_RS02910 and unknown gene

167. uracil transport in via proton symport
   H+ [extracellular space] + uracil [extracellular space] => H+ [cytosol] + uracil [cytosol]
   Genes: KQ1_RS19460 or WP_016086568.1

168. L-valine transport via ABC system
   ATP [cytosol] + H2O [cytosol] + L-valine [extracellular space] => ADP [cytosol] + H+ [cytosol] + phosphate [cytosol] + L-valine [cytosol]
   Genes: 1085388.3.1840_22.peg or 1085388.3.1841_25.peg or 1085388.3.1842_24.peg or 1085388.3.1843_23.peg or 1085388.3.1844_26.peg

169. L-valine reversible transport via proton symport
   H+ [extracellular space] + L-valine [extracellular space] <=> H+ [cytosol] + L-valine [cytosol]
   Genes: KQ1_RS06985 or KQ1_RS03235 or KQ1_RS03820 or KQ1_RS09805 or KQ1_RS09095 or KQ1_RS22705

170. L-Valine Transport in via Sodium Symport
   Sodium [extracellular space] + L-valine [extracellular space] => Sodium [cytosol] + L-valine [cytosol]
   Genes: 1085388.3.1384_27.peg or 1085388.3.1818_27.peg or 1085388.3.1964_27.peg or 1085388.3.4625_27.peg or 1085388.3.608_27.peg or 1085388.3.719_27.peg

171. xanthine transport in via proton symport
   H+ [extracellular space] + Xanthine [extracellular space] => H+ [cytosol] + Xanthine [cytosol]
   Genes: 1085388.3.1509.peg or 1085388.3.5910.peg

172. Major Facilitator (Mfs) Tcdb:2.A.18.6.3
   L-glutamate [extracellular space] + Sodium [extracellular space] => L-glutamate [cytosol] + Sodium [cytosol]
   Genes: KQ1_RS06730 or KQ1_RS28055

173. Major Facilitator(MFS) TCDB:2.A.1.14.6
   Chloride [extracellular space] <=> Chloride [cytosol]
   Genes: KQ1_RS29040 or WP_016136127.1

174. Major Facilitator (Mfs) Tcdb:2.A.18.8.1
   H+ [extracellular space] + L-serine [extracellular space] => H+ [cytosol] + L-serine [cytosol]
   Genes: KQ1_RS03250 or (WP_016135623.1 or KQ1_RS24920 or KQ1_RS16765 or WP_016135032.1)

175. Major Facilitator (Mfs) Tcdb:2.A.1.44.1
   L-serine [extracellular space] <=> L-serine [cytosol]
   Genes: 1085388.3.3405_12.peg or 1085388.3.5055_12.peg

176. 7-Aminoclonazepam transport, reversible, hypothetical reaction
   7-Aminoclonazepam [extracellular space] <=> 7-Aminoclonazepam [cytosol]

177. 7-Amino Nitrozepam transport, reversible, hypothetical reaction
   7-Amino Nitrozepam [extracellular space] <=> 7-Amino Nitrozepam [cytosol]

178. Chloramphenicol transport, reversible, hypothetical reaction
   Chloramphenicol [extracellular space] <=> Chloramphenicol [cytosol]

179. Clonazepam transport, reversible, hypothetical reaction
   Clonazepam [extracellular space] <=> Clonazepam [cytosol]

180. Nitrosochloramphenicol transport, reversible, hypothetical reaction
   Nitrosochloramphenicol [extracellular space] <=> Nitrosochloramphenicol [cytosol]

181. Nitrazepam transport, reversible, hypothetical reaction
   Nitrazepam, Benzalin, Neozepam [extracellular space] <=> Nitrazepam, Benzalin, Neozepam [cytosol]

182. Copper transport via ABC system, EC 3.6.3.4
   ATP [cytosol] + Cu2+ [extracellular space] + H2O [cytosol] => ADP [cytosol] + Cu2+ [cytosol] + H+ [cytosol] + phosphate [cytosol]
   Genes: KQ1_RS02060 or KQ1_RS18500

183. Copper export via ATPase, EC 3.6.3, 3.6.3.4
   ATP [cytosol] + Cu2+ [cytosol] + H2O [cytosol] => ADP [cytosol] + Cu2+ [extracellular space] + H+ [cytosol] + phosphate [cytosol]
   Genes: KQ1_RS18500 or KQ1_RS02060

184. glucose/mannose:H+ permease
   D-Glutamate [extracellular space] + H+ [cytosol] + D-Mannose [cytosol] <=> D-Glutamate [cytosol] + H+ [extracellular space] + D-Mannose [extracellular space]
   Genes: KQ1_RS24645

185. D-mannose transport via PEP:Pyr PTS
   D-Mannose [extracellular space] + Phosphoenolpyruvate [cytosol] => D-Mannose 6-phosphate [cytosol] + Pyruvate [cytosol]
   Genes: unknown genes and KQ1_RS20270

186. D-mannose transport in via proton symport reversible
   H+ [extracellular space] + D-Mannose [extracellular space] <=> H+ [cytosol] + D-Mannose [cytosol]
   Genes: KQ1_RS24645

187. magnesium transport via ABC system, EC 3.6.3.2
   ATP [cytosol] + H2O [cytosol] + magnesium [extracellular space] => ADP [cytosol] + H+ [cytosol] + magnesium [cytosol] + phosphate [cytosol]

188. magnesium transport in/out via permease (no H+)
   magnesium [cytosol] <=> magnesium [extracellular space]
   Genes: WP_000932392.1 or (KQ1_RS09745 or KQ1_RS20455 or WP_016086427.1)

189. D-ribose transport out via ABC system
   ATP [cytosol] + H2O [cytosol] + D-ribose [cytosol] => ADP [cytosol] + H+ [cytosol] + phosphate [cytosol] + D-ribose [extracellular space]
   Genes: KQ1_RS03120 and KQ1_RS03110 and KQ1_RS03125 and KQ1_RS03115

190. D-ribose transport via ABC system, EC 3.6.3.17
   ATP [cytosol] + H2O [cytosol] + D-ribose [extracellular space] => ADP [cytosol] + H+ [cytosol] + phosphate [cytosol] + D-ribose [cytosol]
   Genes: KQ1_RS03120 and KQ1_RS03110 and KQ1_RS03125 and KQ1_RS03115

Subsystem: Transport, extracellular